One subsystem of Model Exported from COBRA Toolbox (emilpaulitz/PCM), a genome-scale metabolic model of Arabidopsis thaliana: 3 reactions and 4 genes.

- H2O, water + Cys-Gly -> Glycine + Cysteine in the chloroplast. L-cysteinylglycine dipeptidase (EC 3.4.11.1, 3.4.11.2, 3.4.11.23, 3.4.13.-), encoded by AT4G30910 or LAP2. Imported from aragem model, gpr from Uniprot
- Adenosine 5-triphosphate + Glycine + gamma-L-Glutamyl-L-cysteine -> Adenosine 5-diphosphate + Orthophosphate + Glutathione + 2 H+, proton in the chloroplast. gamma-L-glutamyl-L-cysteine:glycine ligase (ADP-forming) (EC 6.3.2.3), encoded by GSH2. Imported from aragem model, gpr from Uniprot
- Adenosine 5-triphosphate + Glutamate + Cysteine -> Adenosine 5-diphosphate + Orthophosphate + gamma-L-Glutamyl-L-cysteine in the chloroplast. L-glutamate:L-cysteine gamma-ligase (ADP-forming) (EC 6.3.2.2), encoded by EZV62_023037.

Genes: EZV62_023037, GSH2, AT4G30910, LAP2

Subsystem: MetaCyc:gamma-glutamyl cycle (plant pathway)